Pentose phosphate pathway - Janthinobacterium sp. LM6
KEGG pathway jal00030
Organism: Janthinobacterium sp. LM6 (Prokaryotes > Bacteria > Betaproteobacteria > Janthinobacterium)
Derived from the reference map by orthology, which does not show that the pathway is active here.
Class: Metabolism > Carbohydrate metabolism

The pentose phosphate pathway is a process of glucose turnover that produces NADPH as reducing equivalents and pentoses as essential parts of nucleotides. There are two different phases in the pathway. One is irreversible oxidative phase in which glucose-6P is converted to ribulose-5P by oxidative decarboxylation, and NADPH is generated. The other is reversible non-oxidative phase in which phosphorylated sugars are interconverted to generate xylulose-5P, ribulose-5P, and ribose-5P. Phosphoribosyl pyrophosphate (PRPP) formed from ribose-5P is an activated compound used in the biosynthesis of histidine and purine/pyrimidine nucleotides. This pathway map also shows the Entner-Doudoroff pathway where 6-P-gluconate is dehydrated and then cleaved into pyruvate and glyceraldehyde-3P.

## Pentose phosphate pathway, non-oxidative phase, fructose-6P => ribose-5P (module M00007, complete in this genome)
1. D-Fructose 6-phosphate + D-Glyceraldehyde 3-phosphate <=> D-Erythrose 4-phosphate + D-Xylulose 5-phosphate (R01067, EC 2.2.1.1). Catalysed by transketolase: BZG29_06540.
2. D-Erythrose 4-phosphate + D-Fructose 6-phosphate <=> Sedoheptulose 7-phosphate + D-Glyceraldehyde 3-phosphate. Sedoheptulose 7-phosphate + D-Glyceraldehyde 3-phosphate <=> D-Erythrose 4-phosphate + D-Fructose 6-phosphate (R08575, EC 2.2.1.2). Catalysed by transaldolase: BZG29_15870, BZG29_22680.
3. Sedoheptulose 7-phosphate + D-Glyceraldehyde 3-phosphate <=> D-Ribose 5-phosphate + D-Xylulose 5-phosphate (R01641, EC 2.2.1.1). Catalysed by transketolase: BZG29_06540.
4. D-Xylulose 5-phosphate <=> D-Ribulose 5-phosphate. D-Ribulose 5-phosphate <=> D-Xylulose 5-phosphate (R01529, EC 5.1.3.1). Catalysed by ribulose-phosphate 3-epimerase: BZG29_04490.
5. D-Ribulose 5-phosphate <=> D-Ribose 5-phosphate. D-Ribose 5-phosphate <=> D-Ribulose 5-phosphate (R01056, EC 5.3.1.6). Catalysed by ribose 5-phosphate isomerase A: BZG29_22500.

## Pentose phosphate pathway (Pentose phosphate cycle) (module M00004, partly present)
1. beta-D-Glucose 6-phosphate => D-Glucono-1,5-lactone 6-phosphate. beta-D-Glucose 6-phosphate + NADP+ <=> D-Glucono-1,5-lactone 6-phosphate + NADPH + H+ (R02736, EC 1.1.1.363, 1.1.1.49). Catalysed by glucose-6-phosphate 1-dehydrogenase: BZG29_22645. Alternatively: beta-D-Glucose 6-phosphate + NAD+ <=> D-Glucono-1,5-lactone 6-phosphate + NADH + H+ (R10907, EC 1.1.1.363). Catalysed by glucose-6-phosphate 1-dehydrogenase: BZG29_22645.
2. D-Glucono-1,5-lactone 6-phosphate => 6-Phospho-D-gluconate. Reaction R02035. No gene is listed for this step.
3. 6-Phospho-D-gluconate => D-Ribulose 5-phosphate. Reaction R01528 or R10221. No gene is listed for this step.
4. D-Ribulose 5-phosphate <=> D-Xylulose 5-phosphate. Reaction R01529 (BZG29_04490), as in step 4 of module M00007.
5. From the product of step 3: D-Ribulose 5-phosphate <=> D-Ribose 5-phosphate. Reaction R01056 (BZG29_22500), as in step 5 of module M00007.
6. D-Ribose 5-phosphate + D-Xylulose 5-phosphate <=> Sedoheptulose 7-phosphate + D-Glyceraldehyde 3-phosphate. Reaction R01641 (BZG29_06540), as in step 3 of module M00007.
7. Sedoheptulose 7-phosphate + D-Glyceraldehyde 3-phosphate <=> D-Erythrose 4-phosphate + D-Fructose 6-phosphate. Reaction R08575 (BZG29_15870, BZG29_22680), as in step 2 of module M00007.
8. D-Erythrose 4-phosphate + D-Xylulose 5-phosphate <=> D-Fructose 6-phosphate + D-Glyceraldehyde 3-phosphate. Reaction R01067 (BZG29_06540), as in step 1 of module M00007.
9. D-Fructose 6-phosphate <=> alpha-D-Glucose 6-phosphate. alpha-D-Glucose 6-phosphate <=> D-Fructose 6-phosphate (R13199, EC 5.3.1.9). Catalysed by glucose-6-phosphate isomerase: BZG29_22630.
10. alpha-D-Glucose 6-phosphate <=> beta-D-Glucose 6-phosphate (R02739, EC 5.3.1.9). Catalysed by glucose-6-phosphate isomerase: BZG29_22630.

## Entner-Doudoroff pathway, glucose-6P => glyceraldehyde-3P + pyruvate (module M00008, partly present)
1. beta-D-Glucose 6-phosphate => D-Glucono-1,5-lactone 6-phosphate. Reaction R02736 (BZG29_22645), as in step 1 of module M00004.
2. D-Glucono-1,5-lactone 6-phosphate => 6-Phospho-D-gluconate. Reaction R02035. No gene is listed for this step.
3. 6-Phospho-D-gluconate => 2-Dehydro-3-deoxy-6-phospho-D-gluconate. 6-Phospho-D-gluconate <=> 2-Dehydro-3-deoxy-6-phospho-D-gluconate + H2O (R02036, EC 4.2.1.12). Catalysed by phosphogluconate dehydratase: BZG29_22625.
4. 2-Dehydro-3-deoxy-6-phospho-D-gluconate <=> D-Glyceraldehyde 3-phosphate + Pyruvate (R05605, EC 4.1.2.14). Catalysed by 2-dehydro-3-deoxyphosphogluconate aldolase / (4S)-4-hydroxy-2-oxoglutarate aldolase: BZG29_01710, BZG29_22620.

## Formaldehyde assimilation, ribulose monophosphate pathway (module M00345, partly present)
1. D-Ribulose 5-phosphate + Formaldehyde <=> D-arabino-Hex-3-ulose 6-phosphate. Reaction R05338. No gene is listed for this step.
2. D-arabino-Hex-3-ulose 6-phosphate <=> D-Fructose 6-phosphate. Reaction R05339. No gene is listed for this step.
3. D-Fructose 6-phosphate => D-Fructose 1,6-bisphosphate. ATP + D-Fructose 6-phosphate <=> ADP + D-Fructose 1,6-bisphosphate (R00756, EC 2.7.1.11). Catalysed by ATP-dependent phosphofructokinase / diphosphate-dependent phosphofructokinase: BZG29_26335.
4. D-Fructose 1,6-bisphosphate <=> D-Glyceraldehyde 3-phosphate. D-Fructose 1,6-bisphosphate <=> Glycerone phosphate + D-Glyceraldehyde 3-phosphate (R01068, EC 4.1.2.13). Catalysed by fructose-bisphosphate aldolase, class II: BZG29_26215.

## Further reactions
  D-Ribose 5-phosphate <=> 5-Phospho-alpha-D-ribose 1-diphosphate. ATP + D-Ribose 5-phosphate <=> AMP + 5-Phospho-alpha-D-ribose 1-diphosphate (R01049, EC 2.7.6.1). Catalysed by ribose-phosphate pyrophosphokinase: BZG29_03500.
  2-Dehydro-3-deoxy-D-gluconate => 2-Dehydro-3-deoxy-6-phospho-D-gluconate. ATP + 2-Dehydro-3-deoxy-D-gluconate <=> ADP + 2-Dehydro-3-deoxy-6-phospho-D-gluconate (R01541, EC 2.7.1.45). Catalysed by 2-dehydro-3-deoxygluconokinase: BZG29_17720.
  D-Fructose 6-phosphate <=> D-Fructose 1,6-bisphosphate. Diphosphate + D-Fructose 6-phosphate <=> Orthophosphate + D-Fructose 1,6-bisphosphate (R00764, EC 2.7.1.90). Catalysed by ATP-dependent phosphofructokinase / diphosphate-dependent phosphofructokinase: BZG29_26335.
  D-Fructose 1,6-bisphosphate => D-Fructose 6-phosphate. D-Fructose 1,6-bisphosphate + H2O <=> D-Fructose 6-phosphate + Orthophosphate (R00762, EC 3.1.3.11). Catalysed by fructose-1,6-bisphosphatase I: BZG29_24020.
  alpha-D-Glucose 6-phosphate <=> beta-D-Fructose 6-phosphate (R02740, EC 5.3.1.9). Catalysed by glucose-6-phosphate isomerase: BZG29_22630.
  D-Gluconic acid => 6-Phospho-D-gluconate. ATP + D-Gluconic acid <=> ADP + 6-Phospho-D-gluconate (R01737, EC 2.7.1.12). Catalysed by gluconokinase: BZG29_11680.
  D-Gluconic acid <=> 2-Keto-D-gluconic acid. D-Gluconic acid + NADP+ <=> 2-Keto-D-gluconic acid + NADPH + H+ (R01739, EC 1.1.1.215). Catalysed by glyoxylate/hydroxypyruvate/2-ketogluconate reductase: BZG29_17715.
  D-Gluconic acid => 2-Keto-D-gluconic acid. D-Gluconic acid + FAD <=> 2-Keto-D-gluconic acid + FADH2 (R01741, EC 1.1.99.3). Catalysed by gluconate 2-dehydrogenase alpha chain: BZG29_27560; gluconate 2-dehydrogenase gamma chain: BZG29_27565.
  D-Glycerate => 2-Phospho-D-glycerate. D-Glycerate + ATP <=> 2-Phospho-D-glycerate + ADP (R08572, EC 2.7.1.165). Catalysed by glycerate 2-kinase: BZG29_09300.
  D-Glucose => D-Glucono-1,5-lactone. D-Glucose + Quinone <=> D-Glucono-1,5-lactone + Hydroquinone (R00305, EC 1.1.5.9). Catalysed by glucose dehydrogenase: BZG29_16760.
  D-Ribose <=> D-Ribose 5-phosphate. ATP + D-Ribose <=> ADP + D-Ribose 5-phosphate (R01051, EC 2.7.1.15). Catalysed by ribokinase: BZG29_00360.
  alpha-D-Ribose 1-phosphate <=> D-Ribose 5-phosphate (R01057, EC 5.4.2.2, 5.4.2.7). Catalysed by phosphoglucomutase: BZG29_23690; phosphopentomutase: BZG29_06065; phosphomannomutase / phosphoglucomutase: BZG29_24940.
  2-Deoxy-D-ribose 1-phosphate <=> 2-Deoxy-D-ribose 5-phosphate (R02749, EC 5.4.2.7). Catalysed by phosphopentomutase: BZG29_06065.
  2-Deoxy-D-ribose 5-phosphate <=> D-Glyceraldehyde 3-phosphate. 2-Deoxy-D-ribose 5-phosphate <=> D-Glyceraldehyde 3-phosphate + Acetaldehyde (R01066, EC 4.1.2.4). Catalysed by deoxyribose-phosphate aldolase: BZG29_06070.
  Deoxyribose <=> 2-Deoxy-D-ribose 5-phosphate. 2-Deoxy-D-ribose 5-phosphate + ADP <=> Deoxyribose + ATP (R02750, EC 2.7.1.15). Catalysed by ribokinase: BZG29_00360.
  D-Glucose => D-Glucono-1,5-lactone. D-Glucose + Ubiquinone <=> D-Glucono-1,5-lactone + Ubiquinol (R06620, EC 1.1.5.2). Catalysed by quinoprotein glucose dehydrogenase: BZG29_09935, BZG29_13970.

## Compounds on the reference map, across all species
Pyruvate; D-Glucose; D-Fructose 6-phosphate; D-Ribose 5-phosphate; D-Glyceraldehyde 3-phosphate; 5-Phospho-alpha-D-ribose 1-diphosphate; D-Ribose; 3-Phospho-D-glycerate; D-Glucono-1,5-lactone; D-Ribulose 5-phosphate; 2-Dehydro-3-deoxy-D-gluconate; beta-D-Glucose; D-Xylulose 5-phosphate; D-Gluconic acid; D-Glycerate; D-Erythrose 4-phosphate; 6-Phospho-D-gluconate; D-Fructose 1,6-bisphosphate; D-Glyceraldehyde; alpha-D-Ribose 1-phosphate; 2-Phospho-D-glycerate; alpha-D-Glucose 6-phosphate; 2-Deoxy-D-ribose 1-phosphate; 2-Deoxy-D-ribose 5-phosphate; D-Ribose 1,5-bisphosphate; beta-D-Glucose 6-phosphate; D-Ribulose 1,5-bisphosphate; 6-Phospho-2-dehydro-D-gluconate; D-Glucono-1,5-lactone 6-phosphate; Deoxyribose; Sedoheptulose; 2-Amino-2-deoxy-D-gluconate; 2-Dehydro-3-deoxy-6-phospho-D-gluconate; Sedoheptulose 7-phosphate; D-arabino-Hex-3-ulose 6-phosphate; 2-Keto-D-gluconic acid; D-Glucosaminate-6-phosphate

## Modules complete in this genome
  PRPP biosynthesis, ribose-5P => PRPP (M00005)
  Pentose phosphate pathway, non-oxidative phase, fructose-6P => ribose-5P (M00007)

## Related pathways
  Glycolysis / Gluconeogenesis; Pentose and glucuronate interconversions; Galactose metabolism; Purine metabolism; Pyrimidine metabolism; Histidine metabolism; Glyoxylate and dicarboxylate metabolism; Vitamin B6 metabolism
